Glyoxylate and dicarboxylate metabolism in an organism or community that the file does not name
Subsystem of SRR9275370.asm1 (Gibbons-Lab/2021_microbiome_course_data), a genome-scale metabolic model of an organism or community that the file does not name. It holds 4 reactions and 4 genes.
The model file names no subsystems; reactions are grouped by the subsystem or pathway that their identifiers have in BiGG, VMH, KEGG or MetaCyc, so a group may be only a fragment of its pathway.

reaction | equation | compartment | EC | gene rule | PMID
2-dehydro-3-deoxy-phosphogluconate aldolase | 4 Hydroxy 2 oxoglutarate <=> Glyoxylate + Pyruvate | cytosol | 4.1.3.16, 4.1.3.42 | - | -
Glyoxylate oxidase | Glyoxylate + H2O + NAD+ => 2 H+ + NADH + Oxalate | cytosol | - | k141_0_22 or k141_11_41 | -
Serine-glyoxilate aminotransferase | Glyoxylate + L-Serine <=> Glycine + Hydroxypyruvate | cytosol | 2.6.1.45 | - | -
(3R)-3-Hydroxybutanoyl-CoA hydro-lyase | (R)-3-Hydroxybutyryl-CoA <=> Crotonoyl-CoA + H2O | cytosol | 4.2.1.55 | k141_22_18 or k141_22_19 | -

Genes: k141_0_22, k141_11_41, k141_22_18, k141_22_19